One subsystem of Path2Models BMID000000142442, a genome-scale metabolic model of Bacillus anthracis str. H9401: 4 reactions and 4 genes.
The model assigns no subsystems; reactions are grouped by the KEGG pathway of their KEGG reaction, so a group may be only a fragment of its pathway. Arrows are two-way because the pipeline did not curate directions.

1. dTDP-6-deoxy-L-talose:NADP+ 4-oxidoreductase, EC 1.1.1.133, 1.1.1.134
   H(+) + dTDP-4-dehydro-6-deoxy-L-mannose(2-) + NADPH <-> NADP(+) + dTDP-6-deoxy-beta-L-mannose  (intracellular)
   Genes: H9401_1157

2. dTDP-4-dehydro-6-deoxy-D-glucose 3,5-epimerase, EC 5.1.3.13
   dTDP-4-dehydro-6-deoxy-L-mannose(2-) <-> dTDP-4-dehydro-6-deoxy-alpha-D-glucose  (intracellular)
   Genes: H9401_1155

3. dTDPglucose 4,6-hydro-lyase, EC 4.2.1.46
   H2O + dTDP-4-dehydro-6-deoxy-alpha-D-glucose <-> dTDP-alpha-D-glucose  (intracellular)
   Genes: H9401_1156

4. dTTP:alpha-D-glucose-1-phosphate thymidylyltransferase, EC 2.7.7.24, 2.7.7.33
   H(+) + diphosphate(3-) + dTDP-alpha-D-glucose <-> H(+) + dTTP(3-) + alpha-D-glucose 1-phosphate(2-)  (intracellular)
   Genes: H9401_1154

Subsystem: Polyketide sugar unit biosynthesis